A KEGG organism pathway
Organism: Bacillus sp. A260 (Prokaryotes > Bacteria > Bacilli > Bacillus)
The steps and any description are KEGG's general ones. This genome's genes are matched to them by orthology.
Only part of this genome's gene assignments is listed here.

## Reactions
2-Aminoethylphosphonate => Phosphonoacetaldehyde. 2-Aminoethylphosphonate + Pyruvate <=> Phosphonoacetaldehyde + L-Alanine (R04152, EC 2.6.1.37). Catalysed by 2-aminoethylphosphonate-pyruvate transaminase: phnW (GD442_06495).

This pathway is Phosphonate and phosphinate metabolism - Bacillus sp. A260.
KEGG pathway baaz00440
Class: Metabolism > Metabolism of other amino acids

Natural products containing carbon-phosphorous bonds, so-called C-P compounds, are derivatives of phosphonate and phosphinate with substitution of alkyl group for hydrogen of phosphorus-hydrogen bonds. C-P compounds have been found in many organisms, but only protists and bacteria, mostly Actinobacteria, have biosynthetic capacity. A common reaction in the biosynthetic pathway is C-P bond forming reaction from phosphoenolpyruvate (PEP) to phosphonopyruvate (PnPy) catalyzed by PEP phosphomutase. 2-Aminoethylphosphonate (AEP) is the most abundant C-P compound in the natural world. AEP derivatives include phosphonoprotein, phosphonoglycan, and phosphonolipid. Other known C-P compounds are bioactive substances used in medicine (antibiotics) and agriculture (herbicide) such as fosfomycin, FR-33289, rhizocticin, and bialaphos.
